Transport, Outer Membrane Porin in Pseudomonas aeruginosa
Subsystem of Pseudomonas aeruginosa NCGM2 S1 (Bhagyasri20/ScRNA_seq), a genome-scale metabolic model of Pseudomonas aeruginosa. It holds 81 reactions.
The model file names no subsystems; reactions are grouped by the subsystem or pathway that their identifiers have in BiGG, VMH, KEGG or MetaCyc, so a group may be only a fragment of its pathway.

1. Acetaldehyde diffusion extracellular to periplasm
   Acetaldehyde [extracellular] ⇌ Acetaldehyde [periplasm]

2. Calcium(2+) diffusion extracellular to periplasm, EC 3.6.3.8
   Calcium(2+) [extracellular] ⇌ Calcium(2+) [periplasm]

3. Cadmium diffusion extracellular to periplasm
   Cadmium [extracellular] ⇌ Cadmium [periplasm]

4. L-cysteinylglycine diffusion extracellular to periplasm
   L-cysteinylglycine [extracellular] ⇌ L-cysteinylglycine [periplasm]

5. Citrate diffusion extracellular to periplasm
   Citrate [extracellular] ⇌ Citrate [periplasm]

6. Chloride diffusion extracellular to periplasm
   Chloride [extracellular] ⇌ Chloride [periplasm]

7. Carbon dioxide diffusion extracellular to periplasm
   CO2 [extracellular] ⇌ CO2 [periplasm]

8. Co2+ diffusion extracellular to periplasm
   Co2+ [extracellular] ⇌ Co2+ [periplasm]

9. Cu2+ diffusion extracellular to periplasm
   Cu2+ [extracellular] ⇌ Cu2+ [periplasm]

10. Ethanol diffusion extracellular to periplasm
   Ethanol [extracellular] ⇌ Ethanol [periplasm]

11. Fe2+ diffusion extracellular to periplasm
   Fe2+ [extracellular] ⇌ Fe2+ [periplasm]

12. Fe3+ diffusion extracellular to periplasm
   Fe3+ [extracellular] ⇌ Fe3+ [periplasm]

13. Glycine betaine diffusion extracellular to periplasm
   Glycine betaine [extracellular] ⇌ Glycine betaine [periplasm]

14. Water diffusion extracellular to periplasm
   H2O [extracellular] ⇌ H2O [periplasm]

15. Hg2+ diffusion extracellular to periplasm
   Hg2+ [extracellular] ⇌ Hg2+ [periplasm]

16. Proton diffusion extracellular to periplasm
   H+ [extracellular] ⇌ H+ [periplasm]

17. Potassium diffusion extracellular to periplasm
   Potassium [extracellular] ⇌ Potassium [periplasm]

18. Magnesium diffusion extracellular to periplasm
   Magnesium (Mg2+) [extracellular] ⇌ Magnesium (Mg2+) [periplasm]

19. Nitrous oxide diffusion extracellular to periplasm
   Nitrous oxide [extracellular] ⇌ Nitrous oxide [periplasm]

20. Ammonium diffusion extracellular to periplasm
   Ammonium [extracellular] ⇌ Ammonium [periplasm]

21. Nitrite diffusion extracellular to periplasm
   Nitrite [extracellular] ⇌ Nitrite [periplasm]

22. Nitrate diffusion extracellular to periplasm
   Nitrate [extracellular] ⇌ Nitrate [periplasm]

23. Nitric oxide diffusion extracellular to periplasm
   Nitric oxide [extracellular] ⇌ Nitric oxide [periplasm]

24. O2 diffusion extracellular to periplasm
   O2 [extracellular] ⇌ O2 [periplasm]

25. Ornithine diffusion extracellular to periplasm
   L-Ornithine [extracellular] ⇌ L-Ornithine [periplasm]

26. Hydrogenphosphate diffusion extracellular to periplasm
   phosphate [extracellular] ⇌ phosphate [periplasm]

27. Putrescine diffusion extracellular to periplasm
   Putrescine [extracellular] ⇌ Putrescine [periplasm]

28. Sulfate diffusion extracellular to periplasm
   Sulfate [extracellular] ⇌ Sulfate [periplasm]

29. Spermidine diffusion extracellular to periplasm
   Spermidine [extracellular] ⇌ Spermidine [periplasm]

30. Succinate diffusion extracellular to periplasm
   Succinate [extracellular] ⇌ Succinate [periplasm]

31. Uracil diffusion extracellular to periplasm
   Uracil [extracellular] ⇌ Uracil [periplasm]

32. Acetoacetate diffusion extracellular to periplasm
   Acetoacetate [extracellular] ⇌ Acetoacetate [periplasm]

33. Acetate diffusion extracellular to periplasm
   Acetate [extracellular] ⇌ Acetate [periplasm]

34. Arbutin diffusion extracellular to periplasm
   Arbutin [extracellular] ⇌ Arbutin [periplasm]

35. Arsenite diffusion extracellular to periplasm
   Arsenite [extracellular] ⇌ Arsenite [periplasm]

36. Butanesulfonate diffusion extracellular to periplasm
   Butanesulfonate [extracellular] ⇌ Butanesulfonate [periplasm]

37. Butyrate diffusion extracellular to periplasm
   Butyrate [extracellular] ⇌ Butyrate [periplasm]

38. 2-deoxy-D-ribose diffusion extracellular to periplasm
   2-deoxy-D-ribose [extracellular] ⇌ 2-deoxy-D-ribose [periplasm]

39. Ethanesulfonate diffusion extracellular to periplasm
   Ethanesulfonate [extracellular] ⇌ Ethanesulfonate [periplasm]

40. D-Fructose diffusion extracellular to periplasm
   D-Fructose [extracellular] ⇌ D-Fructose [periplasm]

41. Fumarate diffusion extracellular to periplasm
   Fumarate [extracellular] ⇌ Fumarate [periplasm]

42. Galactitol diffusion extracellular to periplasm
   Galactitol [extracellular] ⇌ Galactitol [periplasm]

43. D-Glucosamine diffusion extracellular to periplasm
   D-Glucosamine [extracellular] ⇌ D-Glucosamine [periplasm]

44. D-glucarate(2-) diffusion extracellular to periplasm
   D-glucarate(2-) [extracellular] ⇌ D-glucarate(2-) [periplasm]

45. Glycerol 3-phosphate diffusion extracellular to periplasm
   Glycerol 3-phosphate [extracellular] ⇌ Glycerol 3-phosphate [periplasm]

46. Glycerol diffusion extracellular to periplasm
   Glycerol [extracellular] ⇌ Glycerol [periplasm]

47. Isethionic acid diffusion extracellular to periplasm
   Isethionic acid [extracellular] ⇌ Isethionic acid [periplasm]

48. D-Mannose diffusion extracellular to periplasm
   D-Mannose [extracellular] ⇌ D-Mannose [periplasm]

49. D-Mannitol diffusion extracellular to periplasm
   D-Mannitol [extracellular] ⇌ D-Mannitol [periplasm]

50. Methanesulfonate diffusion extracellular to periplasm
   Methanesulfonate [extracellular] ⇌ Methanesulfonate [periplasm]

51. Propionate diffusion extracellular to periplasm
   Propionate [extracellular] ⇌ Propionate [periplasm]

52. Pyruvate diffusion extracellular to periplasm
   Pyruvate [extracellular] ⇌ Pyruvate [periplasm]

53. Salicin diffusion extracellular to periplasm
   Salicin [extracellular] ⇌ Salicin [periplasm]

54. Sucrose diffusion extracellular to periplasm
   Sucrose [extracellular] ⇌ Sucrose [periplasm]

55. Sulfoacetate diffusion extracellular to periplasm
   Sulfoacetate [extracellular] ⇌ Sulfoacetate [periplasm]

56. Taurine diffusion extracellular to periplasm
   Taurine [extracellular] ⇌ Taurine [periplasm]

57. Trehalose diffusion extracellular to periplasm
   Trehalose [extracellular] ⇌ Trehalose [periplasm]

58. Xanthine diffusion extracellular to periplasm
   Xanthine [extracellular] ⇌ Xanthine [periplasm]

59. Allantoin diffusion extracellular to periplasm
   Allantoin [extracellular] ⇌ Allantoin [periplasm]

60. Cytosine diffusion extracellular to periplasm
   Cytosine [extracellular] ⇌ Cytosine [periplasm]

61. D-gluconate diffusion extracellular to periplasm
   D-gluconate [extracellular] ⇌ D-gluconate [periplasm]

62. Nicotinate diffusion extracellular to periplasm
   Nicotinate [extracellular] ⇌ Nicotinate [periplasm]

63. Thiamin diffusion extracellular to periplasm
   Thiamin [extracellular] ⇌ Thiamin [periplasm]

64. Trimethylamine N-oxide diffusion extracellular to periplasm
   Trimethylamine-N-oxide [extracellular] ⇌ Trimethylamine-N-oxide [periplasm]

65. Trimethylamine diffusion extracellular to periplasm
   Trimethylamine [extracellular] ⇌ Trimethylamine [periplasm]

66. Thiosulfate(2-) diffusion extracellular to periplasm
   Thiosulfate(2-) [extracellular] ⇌ Thiosulfate(2-) [periplasm]

67. Dopamine diffusion extracellular to periplasm
   Dopamine [extracellular] ⇌ Dopamine [periplasm]

68. Pyridoxamine diffusion extracellular to periplasm
   Pyridoxamine [extracellular] ⇌ Pyridoxamine [periplasm]

69. Pyridoxine diffusion extracellular to periplasm
   Pyridoxine [extracellular] ⇌ Pyridoxine [periplasm]

70. Pyridoxal diffusion extracellular to periplasm
   Pyridoxal [extracellular] ⇌ Pyridoxal [periplasm]

71. Adenine diffusion extracellular to periplasm
   Adenine [extracellular] ⇌ Adenine [periplasm]

72. Glycine diffusion extracellular to periplasm
   Glycine [extracellular] ⇌ Glycine [periplasm]

73. NMN diffusion extracellular to periplasm
   NMN [extracellular] ⇌ NMN [periplasm]

74. Urea diffusion extracellular to periplasm
   Urea [extracellular] ⇌ Urea [periplasm]

75. D-Galacturonate diffusion extracellular to periplasm
   D-Galacturonate [extracellular] ⇌ D-Galacturonate [periplasm]

76. D-glucuronate diffusion extracellular to periplasm
   D-glucuronate [extracellular] ⇌ D-glucuronate [periplasm]

77. Cyanate diffusion extracellular to periplasm
   Cyanate [extracellular] ⇌ Cyanate [periplasm]

78. Methanol diffusion extracellular to periplasm
   Methanol [extracellular] ⇌ Methanol [periplasm]

79. Etha[c] diffusion extracellular to periplasm
   Ethanolamine [extracellular] ⇌ Ethanolamine [periplasm]

80. Phenylpropanoate diffusion extracellular to periplasm
   3-phenylpropanoic acid [extracellular] ⇌ 3-phenylpropanoic acid [periplasm]

81. Formaldehyde diffusion extracellular to periplasm
   Formaldehyde [extracellular] ⇌ Formaldehyde [periplasm]